bin_015 (David-Lee86/min-com-choc): pyrimidine deoxyribonucleotides de novo biosynthesis III
Organism: an organism or community that the file does not name
9 reactions and 14 genes.

- UDP + a reduced thioredoxin -> dUDP + an oxidized thioredoxin + H2O in the cytosol. UDPREDUCT-RXN, encoded by (bin_015_contig6_43924_44259_+) or (bin_015_contig6_43547_43921_+) or (bin_015_contig20_51065_52081_-) or (bin_015_contig6_44647_45045_+) or (bin_015_contig20_52159_53343_-) or (bin_015_contig6_44238_44561_+) or (bin_015_contig20_53318_53962_-).
- ATP + dUDP -> ADP + dUTP in the cytosol. ATP:nucleoside-diphosphate phosphatransferase, encoded by bin_015_contig11_43302_43568_+.
- dUTP + H2O -> H+ + dUMP + diphosphate in the cytosol. dUTP nucleotidohydrolase, encoded by (bin_015_contig15_137620_138099_+) or (bin_015_contig24_21168_21500_-) or (bin_015_contig24_20592_20804_-).
- dUMP + a 5,10-methylenetetrahydrofolate + NADPH + H+ -> dTMP + a tetrahydrofolate + NADP+ in the cytosol. 5,10-methylenetetrahydrofolate,FADH2:dUMP C-methyltransferase, encoded by bin_015_contig25_42529_43572_+.
- ATP + dTMP -> ADP + dTDP in the cytosol. ATP:dTMP phosphotransferase, encoded by (bin_015_contig15_38704_39039_+) or (bin_015_contig15_38402_38605_+).
- ATP + dTDP -> ADP + dTTP in the cytosol. ATP:nucleoside-diphosphate phosphatransferase, encoded by bin_015_contig11_43302_43568_+.
- H2O + CTP -> H+ + phosphate + CDP in the cytosol. CTP diphosphohydrolase, no gene assigned.
- CDP + a reduced thioredoxin -> dCDP + an oxidized thioredoxin + H2O in the cytosol. CDPREDUCT-RXN, encoded by (bin_015_contig6_43924_44259_+) or (bin_015_contig6_43547_43921_+) or (bin_015_contig20_51065_52081_-) or (bin_015_contig6_44647_45045_+) or (bin_015_contig20_52159_53343_-) or (bin_015_contig6_44238_44561_+) or (bin_015_contig20_53318_53962_-).
- ATP + dCDP -> ADP + dCTP in the cytosol. ATP:nucleoside-diphosphate phosphatransferase, encoded by bin_015_contig11_43302_43568_+.